Fructose and mannose metabolism in Lactiplantibacillus plantarum
Subsystem of Lactobacillus plantarum strain HFC8 (Tjmoutinho/Lactobacillus), a genome-scale metabolic model of Lactiplantibacillus plantarum. It holds 7 reactions and 7 genes.
The model file names no subsystems; reactions are grouped by the subsystem or pathway that their identifiers have in BiGG, VMH, KEGG or MetaCyc, so a group may be only a fragment of its pathway.

- NAD + Sorbitol 6-phosphate <=> NADH + H+ + D-fructose-6-phosphate in the cytosol. D-sorbitol-6-phosphate:NAD 2-oxidoreductase (EC 1.1.1.140), encoded by 1590_._154_._peg_._1808 or 1590_._154_._peg_._1808.
- ATP + L-Fucose <=> ADP + H+ + L-Fucose 1-phosphate in the cytosol. ATP:6-deoxy-L-galactose 1-phosphotransferase (EC 2.7.1.52), encoded by 1590_._154_._peg_._592.
- ATP + D-Fructose <=> ADP + H+ + D-fructose-1-phosphate in the cytosol. ATP:D-fructose 1-phosphotransferase (EC 2.7.1.3), encoded by 1590_._154_._peg_._2594.
- ATP + D-fructose-1-phosphate <=> ADP + H+ + D-fructose-1,6-bisphosphate in the cytosol. ATP:D-fructose-1-phosphate 6-phosphotransferase (EC 2.7.1.56), encoded by 1590_._154_._peg_._592 or 1590_._154_._peg_._1749.
- D-fructose-1-phosphate <=> Glycerone-phosphate + D-Glyceraldehyde in the cytosol. D-Fructose 1-phosphate D-glyceraldehyde-3-phosphate-lyase (EC 4.1.2.13), encoded by 1590_._154_._peg_._2151.
- L-Rhamnulose 1-phosphate <=> Glycerone-phosphate + L-Lactaldehyde in the cytosol. L-Rhamnulose-1-phosphate lactaldehyde-lyase (EC 4.1.2.19), encoded by 1590_._154_._peg_._1090.
- ATP + D-Glyceraldehyde <=> ADP + H+ + Glyceraldehyde3-phosphate in the cytosol. ATP:D-glyceraldehyde 3-phosphotransferase (EC 2.7.1.28), encoded by 1590_._154_._peg_._1571.